Purine metabolism in Campylobacter jejuni subsp. jejuni
Subsystem of Campylobacter jejuni subsp. jejuni 84-25 (ModelSEED/ProjectNotebooks), a genome-scale metabolic model of Campylobacter jejuni subsp. jejuni. It holds 35 reactions and 24 genes.
The model file names no subsystems; reactions are grouped by the subsystem or pathway that their identifiers have in BiGG, VMH, KEGG or MetaCyc, so a group may be only a fragment of its pathway.

1. Adenosine ribohydrolase, EC 3.2.2.1, 3.2.2.7, 3.2.2.8
   Adenosine + H2O <-> D-Ribose + Adenine  (cytosol)
   Genes: peg_221

2. Guanosine ribohydrolase, EC 3.2.2.1, 3.2.2.8
   Guanosine + H2O <-> Guanine + D-Ribose  (cytosol)
   Genes: peg_221

3. Inosine ribohydrolase, EC 3.2.2.1, 3.2.2.2, 3.2.2.8
   Inosine + H2O <-> D-Ribose + HYXN  (cytosol)
   Genes: peg_221

4. Xanthosine ribohydrolase, EC 3.2.2.1, 3.2.2.8
   Xanthosine + H2O <-> XAN + D-Ribose  (cytosol)
   Genes: peg_221

5. AMP:pyrophosphate phosphoribosyltransferase, EC 2.4.2.7, 2.4.2.8
   PRPP + Adenine -> AMP + PPi  (cytosol)
   Genes: peg_826

6. 5-Phosphoribosylamine:pyrophosphate phosphoribosyltransferase, EC 2.4.2.14
   L-Glutamine + PRPP + H2O -> 5-Phosphoribosylamine + L-Glutamate + PPi  (cytosol)
   Genes: peg_349

7. 5-Phospho-D-ribosylamine:glycine ligase (ADP-forming), EC 6.3.4.13
   5-Phosphoribosylamine + ATP + Glycine -> ADP + GAR + Phosphate + H+  (cytosol)
   Genes: peg_1145

8. 10-Formyltetrahydrofolate:5'-phosphoribosylglycinamide, EC 2.1.2.2
   10-Formyltetrahydrofolate + GAR <-> N-Formyl-GAR + Tetrahydrofolate + H+  (cytosol)
   Genes: peg_340

9. 10-Formyltetrahydrofolate:5'-phosphoribosyl-5-amino-4-, EC 2.1.2.3
   10-Formyltetrahydrofolate + AICAR <-> FAICAR + Tetrahydrofolate  (cytosol)
   Genes: peg_800

10. IMP 1,2-hydrolase (decyclizing), EC 2.1.2.3, 3.5.4.10
   IMP + H2O <-> FAICAR  (cytosol)
   Genes: peg_800

11. 5'-Phosphoribosylformylglycinamide:L-glutamine amido-ligase, EC 6.3.5.3
   N-Formyl-GAR + L-Glutamine + ATP + H2O -> 5'-Phosphoribosylformylglycinamidine + ADP + L-Glutamate + Phosphate + H+  (cytosol)
   Genes: peg_1667 and peg_1666 and peg_798

12. 2-(Formamido)-N1-(5-phosphoribosyl)acetamidine cyclo-ligase, EC 6.3.3.1
   5'-Phosphoribosylformylglycinamidine + ATP <-> ADP + Phosphate + H+ + AIR  (cytosol)
   Genes: peg_790

13. ATP:GTP 3'-pyrophosphotransferase, EC 2.7.6.5
   ATP + GTP <-> AMP + Guanosine 5'-triphosphate,3'-diphosphate  (cytosol)
   Genes: peg_1125

14. ATP:nucleoside-diphosphate phosphatransferase, EC 2.7.4.6
   IDP + ATP <-> ITP + ADP  (cytosol)
   Genes: peg_229

15. 1-(5-Phospho-D-ribosyl)-5-amino-4-imidazolecarboxylate carboxy-lyase, EC 4.1.1.21
   5'-Phosphoribosyl-4-carboxy-5-aminoimidazole + H+ -> CO2 + AIR  (cytosol)
   Genes: peg_1487

16. ATP:adenylylsulfate 3'-phosphotransferase, EC 2.7.1.25
   APS + ATP <-> ADP + 3-phosphoadenylylsulfate  (cytosol)
   Genes: peg_928

17. IMP:NAD+ oxidoreductase, EC 1.1.1.205
   NAD + IMP + H2O <-> XMP + H+ + NADH  (cytosol)
   Genes: peg_1336

18. Xanthosine-5'-phosphate:L-glutamine amido-ligase (AMP-forming), EC 6.3.5.2
   XMP + L-Glutamine + ATP + H2O -> AMP + GMP + L-Glutamate + PPi + H+  (cytosol)
   Genes: peg_1147

19. ATP:(d)GMP phosphotransferase, EC 2.7.4.8
   ATP + GMP <-> GDP + ADP  (cytosol)
   Genes: peg_1220

20. IMP:L-aspartate ligase (GDP-forming), EC 6.3.4.4
   L-Aspartate + IMP + GTP -> Adenylosuccinate + GDP + Phosphate + 2 H+  (cytosol)
   Genes: peg_846

21. N6-(1,2-Dicarboxyethyl)AMP AMP-lyase, EC 4.3.2.2
   Adenylosuccinate <-> AMP + Fumarate  (cytosol)
   Genes: peg_43 or peg_951

22. 1-(5'-Phosphoribosyl)-5-amino-4-(N-succinocarboxamide)-imidazole, EC 4.3.2.2
   SAICAR <-> AICAR + Fumarate  (cytosol)
   Genes: peg_43 or peg_951

23. Ribonucleotide reductase: GDP, EC 1.17.4.1
   GDP + trdrd -> trdox + dGDP + H2O  (cytosol)
   Genes: peg_44 or peg_380

24. ATP:(d)GMP phosphotransferase, EC 2.7.4.12, 2.7.4.8
   dGMP + ATP <-> dGDP + ADP  (cytosol)
   Genes: peg_1220

25. ATP:nucleoside-diphosphate phosphatransferase, EC 2.7.4.6
   dGDP + ATP <-> dGTP + ADP  (cytosol)
   Genes: peg_229

26. Ribonucleotide reductase: ADP, EC 1.17.4.1
   ADP + trdrd -> trdox + dADP + H2O  (cytosol)
   Genes: peg_44 or peg_380

27. ATP:nucleoside-diphosphate phosphatransferase, EC 2.7.4.6
   ATP + dADP <-> ADP + dATP  (cytosol)
   Genes: peg_229

28. ATP:AMP phosphotransferase, EC 2.7.4.11, 2.7.4.3
   dAMP + ATP <-> dADP + ADP  (cytosol)
   Genes: peg_1545

29. ATP:nucleoside-diphosphate phosphatransferase, EC 2.7.4.6
   ATP + GDP <-> GTP + ADP  (cytosol)
   Genes: peg_229

30. Guanosine-3',5'-bis(diphosphate) 3'-pyrophosphohydrolase, EC 3.1.7.2
   Guanosine 3',5'-bis(diphosphate) + H2O -> GDP + PPi  (cytosol)
   Genes: peg_1125

31. 1-(5-Phosphoribosyl)-5-amino-4-carboxyimidazole:L-aspartate ligase, EC 6.3.2.6
   L-Aspartate + ATP + 5'-Phosphoribosyl-4-carboxy-5-aminoimidazole -> SAICAR + ADP + Phosphate + 2 H+  (cytosol)
   Genes: peg_1668

32. ATP phosphohydrolase (protein-secreting), EC 3.6.1.15, 3.6.1.3, 3.6.1.5
   ATP + H2O -> ADP + Phosphate + H+  (cytosol)
   Genes: none (spontaneous)

33. ATP:AMP phosphotransferase, EC 2.7.4.3
   AMP + ATP <-> 2 ADP  (cytosol)
   Genes: peg_1545

34. rxn04457
   5-Hydroxy-2-oxo-4-ureido-2,5-dihydro-1H-imidazole-5-carboxylate + H+ -> CO2 + (R)-Allantoin  (cytosol)
   Genes: none (spontaneous)

35. rxn04456, EC 4.1.1.-
   5-Hydroxy-2-oxo-4-ureido-2,5-dihydro-1H-imidazole-5-carboxylate + H+ -> CO2 + (S)(+)-Allantoin_C4H6N4O3  (cytosol)
   Genes: none (spontaneous)

Genes: peg_1147, peg_221, peg_349, peg_1125, peg_229, peg_790, peg_1487, peg_826, peg_928, peg_340, peg_800, peg_1336, peg_846, peg_44, peg_380, peg_1667, peg_1666, peg_798, peg_43, peg_951, peg_1220, peg_1545, peg_1145, peg_1668